A KEGG organism pathway
Organism: Saccharolobus islandicus HVE10/4 (Prokaryotes > Archaea > Thermoproteota > Saccharolobus)
Derived from the reference map by orthology, which does not show that the pathway is active here.

Reaction sequence 1 (genes listed for only part of it):
1) Glycine + NAD+ => ADP-5-ethyl-4-methylthiazole-2-carboxylate. NAD+ + Glycine + Hydrogen sulfide <=> Nicotinamide + ADP-5-ethyl-4-methylthiazole-2-carboxylate + 3 H2O (R12026, EC 2.4.2.59). Catalysed by sulfide-dependent adenosine diphosphate thiazole synthase: SiH_1645.
2) ADP-5-ethyl-4-methylthiazole-2-carboxylate => 2-(2-Carboxy-4-methylthiazol-5-yl)ethyl phosphate. Reaction R10711. No gene is listed for this step.
3) New starting compound: Aminoimidazole ribotide => 4-Amino-2-methyl-5-(phosphooxymethyl)pyrimidine. Reaction R03472. No gene is listed for this step.
4) 4-Amino-2-methyl-5-(phosphooxymethyl)pyrimidine => 4-Amino-5-hydroxymethyl-2-methylpyrimidine diphosphate. ATP + 4-Amino-2-methyl-5-(phosphooxymethyl)pyrimidine <=> ADP + 4-Amino-5-hydroxymethyl-2-methylpyrimidine diphosphate (R04509, EC 2.7.4.7). Catalysed by hydroxymethylpyrimidine kinase / phosphomethylpyrimidine kinase / thiamine-phosphate diphosphorylase: SiH_0191.
5) 4-Amino-5-hydroxymethyl-2-methylpyrimidine diphosphate + 2-(2-Carboxy-4-methylthiazol-5-yl)ethyl phosphate => Thiamin monophosphate. 4-Amino-5-hydroxymethyl-2-methylpyrimidine diphosphate + 2-(2-Carboxy-4-methylthiazol-5-yl)ethyl phosphate <=> Thiamin monophosphate + Diphosphate + CO2 (R10712, EC 2.5.1.3). Catalysed by hydroxymethylpyrimidine kinase / phosphomethylpyrimidine kinase / thiamine-phosphate diphosphorylase: SiH_0191; thiamine-phosphate diphosphorylase: SiH_2021.
6) Thiamin monophosphate => Thiamin diphosphate. ATP + Thiamin monophosphate <=> ADP + Thiamin diphosphate (R00617, EC 2.7.4.16). Catalysed by thiamine-monophosphate kinase: SiH_1837.

Reaction sequence 2 (genes listed for only part of it):
1) 5-(2-Hydroxyethyl)-4-methylthiazole => 4-Methyl-5-(2-phosphooxyethyl)thiazole. Reaction R04448. No gene is listed for this step.
2) New starting compound: 4-Amino-5-hydroxymethyl-2-methylpyrimidine => 4-Amino-2-methyl-5-(phosphooxymethyl)pyrimidine. ATP + 4-Amino-5-hydroxymethyl-2-methylpyrimidine <=> ADP + 4-Amino-2-methyl-5-(phosphooxymethyl)pyrimidine (R03471, EC 2.7.1.49). Catalysed by hydroxymethylpyrimidine kinase / phosphomethylpyrimidine kinase / thiamine-phosphate diphosphorylase: SiH_0191.
3) 4-Amino-2-methyl-5-(phosphooxymethyl)pyrimidine => 4-Amino-5-hydroxymethyl-2-methylpyrimidine diphosphate. Reaction R04509 (SiH_0191), as in step 4 of reaction sequence 1.
4) 4-Amino-5-hydroxymethyl-2-methylpyrimidine diphosphate + 4-Methyl-5-(2-phosphooxyethyl)thiazole => Thiamin monophosphate. 4-Amino-5-hydroxymethyl-2-methylpyrimidine diphosphate + 4-Methyl-5-(2-phosphooxyethyl)thiazole <=> Diphosphate + Thiamin monophosphate (R03223, EC 2.5.1.3). Catalysed by hydroxymethylpyrimidine kinase / phosphomethylpyrimidine kinase / thiamine-phosphate diphosphorylase: SiH_0191; thiamine-phosphate diphosphorylase: SiH_2021.

Further reactions:
  Adenylyl-[sulfur-carrier protein] => Thiocarboxy-[sulfur-carrier protein]. [Enzyme]-S-sulfanylcysteine + Adenylyl-[sulfur-carrier protein] + Reduced acceptor <=> AMP + Thiocarboxy-[sulfur-carrier protein] + [Enzyme]-cysteine + Acceptor (R07461, EC 2.8.1.4). Catalysed by tRNA uracil 4-sulfurtransferase: SiH_1745.
  Thiamin diphosphate => Thiamin monophosphate. Thiamin diphosphate + H2O <=> Thiamin monophosphate + Orthophosphate (R00615, EC 3.6.1.15). Catalysed by nucleoside-triphosphatase: SiH_2746.
  Thiamin diphosphate => Thiamin triphosphate. Thiamin diphosphate + ADP <=> Thiamin triphosphate + AMP (R11319, EC 2.7.4.3). Catalysed by adenylate kinase: SiH_1390.
  Thiamine => 4-Amino-5-hydroxymethyl-2-methylpyrimidine + 5-(2-Hydroxyethyl)-4-methylthiazole. Thiamine + H2O <=> 4-Amino-5-hydroxymethyl-2-methylpyrimidine + 5-(2-Hydroxyethyl)-4-methylthiazole + H+ (R02133, EC 3.5.99.2). Catalysed by thiaminase (transcriptional activator TenA): SiH_2671, SiH_0023.
  4-Amino-5-aminomethyl-2-methylpyrimidine => 4-Amino-5-hydroxymethyl-2-methylpyrimidine. 4-Amino-5-aminomethyl-2-methylpyrimidine + H2O <=> 4-Amino-5-hydroxymethyl-2-methylpyrimidine + Ammonia (R09993, EC 3.5.99.2). Catalysed by thiaminase (transcriptional activator TenA): SiH_2671, SiH_0023.

The pathway described above: Thiamine metabolism - Saccharolobus islandicus HVE10/4
KEGG pathway sih00730
Class: Metabolism > Metabolism of cofactors and vitamins
